De Novo Triacylglycerol Biosynthesis TG(20:0/16:0/i-19:0) (SMP0033705, PW034607)

Organism: Homo sapiens
Category: Metabolite Pathway / Metabolic

Description
A triglyceride (TG, triacylglycerol, TAG, or triacylglyceride) is an ester derived from glycerol and three fatty acids. Triglycerides are the main constituents of body fat in humans and other animals, as well as vegetable fat. They are also present in the blood to enable the bidirectional transference of adipose fat and blood glucose from the liver, and are a major component of human skin oils. (Wikipedia) De novo biosynthesis of triglycerides is also known as the phosphatidic acid pathway, and it is mainly associated with the liver and adipose tissue. All membrane-localized enzymes are coloured dark green in the image. First, dihydroxyacetone phosphate (or glycerone phosphate) from glycolysis is used by the cytosolic enzyme glycerol-3-phosphate dehydrogenase [NAD(+)] to synthesize sn-glycerol 3-phosphate. Second, the mitochondrial outer membrane enzyme glycerol-3-phosphate acyltransferase esterifies an acyl-group to the sn-1 position of sn-glycerol 3-phosphate to form 1-acyl-sn-glycerol 3-phosphate (lysophosphatidic acid or LPA). The next three steps are localized to the endoplasmic reticulum membrane. The enzyme 1-acyl-sn-glycerol-3-phosphate acyltransferase converts LPA into phosphatidic acid (1,2-diacyl-sn-glycerol 3-phosphate) by esterifying an acyl-group to the sn-2 position of the glycerol backbone. Next, magnesium-dependent phosphatidate phosphatase catalyzes the conversion of phosphatidic acid into diacylglycerol. Last, the enzyme diacylglycerol O-acyltransferase synthesizes triacylglycerol from diacylglycerol and a fatty acyl-CoA.

Reactions
1. NADH + Dihydroxyacetone phosphate + Hydrogen Ion => NAD + Glycerol 3-phosphate; catalyst: Glycerol-3-phosphate dehydrogenase [NAD(+)], cytoplasmic (GPD1)
2. Eicosanoyl-CoA + Glycerol 3-phosphate => Coenzyme A + LPA(20:0/0:0); catalyst: Glycerol-3-phosphate acyltransferase 1, mitochondrial (GPAM)
3. LPA(20:0/0:0) + Palmityl-CoA => Coenzyme A + PA(20:0/16:0); catalyst: 1-acyl-sn-glycerol-3-phosphate acyltransferase alpha (AGPAT1)
4. Water + PA(20:0/16:0) => DG(20:0/16:0/0:0) + Phosphate; catalyst: Phosphatidate phosphatase LPIN1 (LPIN1)
5. DG(20:0/16:0/0:0) + Isononadecanoyl-CoA => TG(20:0/16:0/i-19:0) + Coenzyme A; catalyst: Diacylglycerol O-acyltransferase 1 (DGAT1)

Linked pathways
Glycolysis via Dihydroxyacetone phosphate

Proteins
Glycerol-3-phosphate acyltransferase 1, mitochondrial (GPAM, Q9HCL2); Glycerol-3-phosphate dehydrogenase [NAD(+)], cytoplasmic (GPD1, P21695); 1-acyl-sn-glycerol-3-phosphate acyltransferase alpha (AGPAT1, Q99943); Diacylglycerol O-acyltransferase 1 (DGAT1, O75907); Phosphatidate phosphatase LPIN1 (LPIN1, Q14693)

Metabolites
Coenzyme A; DG(20:0/16:0/0:0); Dihydroxyacetone phosphate; Eicosanoyl-CoA; Glycerol 3-phosphate; Hydrogen Ion; Isononadecanoyl-CoA; LPA(20:0/0:0); NAD; NADH; PA(20:0/16:0); Palmityl-CoA; Phosphate; TG(20:0/16:0/i-19:0); Water

References
PMID 18238778, PMID 21873652, PMID 16214399, PMID 8944226, PMID 24549054, PMID 7772607, PMID 14702039, PMID 17974005